Amino sugar and nucleotide sugar metabolism in Lactobacillus sp. UMNPBX14
Subsystem of Lactobacillus sp. UMNPBX14 (Tjmoutinho/Lactobacillus), a genome-scale metabolic model of Lactobacillus sp. UMNPBX14. It holds 13 reactions and 12 genes.
The model file names no subsystems; reactions are grouped by the subsystem or pathway that their identifiers have in BiGG, VMH, KEGG or MetaCyc, so a group may be only a fragment of its pathway.

reaction | equation | compartment | EC | gene rule | PMID
rxn02975_c: CDP-3,6-dideoxy-D-glucose 2-epimerase | CDPparatose <-> CDPtyvelose | cytosol | 5.1.3.10 | 2042033_._3_._peg_._368 or 2042033_._3_._peg_._861 | -
rxn01484_c: N-Acetyl-D-glucosamine-6-phosphate amidohydrolase | H2O + N-Acetyl-D-glucosamine 6-phosphate <-> Acetate + D-Glucosamine phosphate | cytosol | 3.5.1.25 | 2042033_._3_._peg_._1101 | -
rxn00552_c: D-glucosamine-6-phosphate aminohydrolase (ketol isomerizing) | H2O + D-Glucosamine phosphate -> NH3 + D-fructose-6-phosphate | cytosol | 3.5.99.6 | 2042033_._3_._peg_._1870 or 2042033_._3_._peg_._419 | -
rxn01485_c: D-Glucosamine 1-phosphate 1,6-phosphomutase | D-Glucosamine1-phosphate <-> D-Glucosamine phosphate | cytosol | 5.4.2.10 | 2042033_._3_._peg_._50 | -
rxn01074_c: UTP:alpha-D-xylose-1-phosphate uridylyltransferase | UTP + alpha-D-Xylose 1-phosphate <-> PPi + H+ + UDP-xylose | cytosol | 2.7.7.11 | 2042033_._3_._peg_._1898 | -
rxn02285_c: UDP-N-acetylmuramate:NADP+ oxidoreductase | NADP + UDP-MurNAc <-> NADPH + H+ + UDP-N-acetylglucosamine enolpyruvate | cytosol | 1.1.1.158, 1.3.1.98 | 2042033_._3_._peg_._57 | -
rxn00461_c: Phosphoenolpyruvate:UDP-N-acetyl-D-glucosamine 1-carboxyvinyl-transferase | UDP-N-acetylglucosamine + Phosphoenolpyruvate <-> Phosphate + UDP-N-acetylglucosamine enolpyruvate | cytosol | 2.5.1.7 | 2042033_._3_._peg_._2007 | -
rxn03638_c: Acetyl-CoA:D-glucosamine-1-phosphate N-acetyltransferase | Acetyl-CoA + D-Glucosamine1-phosphate -> CoA + H+ + N-Acetyl-D-glucosamine1-phosphate | cytosol | 2.3.1.157 | 2042033_._3_._peg_._719 and 2042033_._3_._peg_._719 | -
rxn00293_c: UTP:N-acetyl-alpha-D-glucosamine-1-phosphate uridylyltransferase | UTP + N-Acetyl-D-glucosamine1-phosphate <-> PPi + UDP-N-acetylglucosamine | cytosol | 2.7.7.23 | 2042033_._3_._peg_._719 and 2042033_._3_._peg_._719 | -
rxn00292_c: UDP-N-acetyl-D-glucosamine 2-epimerase | H2O + UDP-N-acetylglucosamine -> UDP + N-Acetyl-D-mannosamine | cytosol | 3.2.1.183, 5.1.3.14 | 2042033_._3_._peg_._368 or 2042033_._3_._peg_._861 | -
rxn00295_c: UDP-N-acetyl-D-glucosamine 4-epimerase | UDP-N-acetylglucosamine <-> UDP-N-acetyl-D-galactosamine | cytosol | 5.1.3.2, 5.1.3.7 | 2042033_._3_._peg_._1401 | -
rxn00297_c: UDP-N-acetyl-D-glucosamine 2-epimerase | UDP-N-acetylglucosamine <-> UDP-N-acetyl-D-mannosamine | cytosol | 5.1.3.14 | 2042033_._3_._peg_._368 or 2042033_._3_._peg_._861 | -
rxn01455_c: ATP:D-galacturonate 1-phosphotransferase | ATP + D-Galacturonate <-> ADP + H+ + D-Galacturonate 1-phosphate | cytosol | 2.7.1.44 | 2042033_._3_._peg_._1180 | -